One subsystem of AGORA2 Prevotella oris C735, a genome-scale metabolic model of Prevotella oris C735, version 2.01: 105 reactions and 103 genes.
Reactions are grouped by the subsystem they have in other AGORA2 strains.

- ATP + H2O -> ADP + H+ + phosphate in the cytoplasm. Demand for ATP, Cytosolic, no gene assigned.
- -> DNA replication in the cytoplasm. DNA replication, encoded by unknown genes and HMPREF0665_RS09230 and (HMPREF0665_RS01455 or HMPREF0665_RS10035) and unknown gene and HMPREF0665_RS07545 and HMPREF0665_RS07890 and HMPREF0665_RS02715 and unknown gene and HMPREF0665_RS04550 and HMPREF0665_RS02330 and HMPREF0665_RS09690 and (HMPREF0665_RS07480 or HMPREF0665_RS12325 or HMPREF0665_RS10320 or HMPREF0665_RS07740 or HMPREF0665_RS12660) and HMPREF0665_RS03620 and HMPREF0665_RS08160 and unknown genes and HMPREF0665_RS13260 and HMPREF0665_RS05725 and (HMPREF0665_RS06580 or HMPREF0665_RS04955) and unknown gene and HMPREF0665_RS12040.
- -> Protein biosynthesis in the cytoplasm. Protein biosynthesis, encoded by HMPREF0665_RS05645 and HMPREF0665_RS00745 and HMPREF0665_RS03690 and HMPREF0665_RS03760 and HMPREF0665_RS02085 and HMPREF0665_RS02900 and HMPREF0665_RS03755 and HMPREF0665_RS09010 and HMPREF0665_RS03780 and HMPREF0665_RS05795 and unknown gene and HMPREF0665_RS10910 and HMPREF0665_RS03785 and HMPREF0665_RS01930 and HMPREF0665_RS03745 and HMPREF0665_RS08870 and HMPREF0665_RS03495 and HMPREF0665_RS03730 and HMPREF0665_RS10505 and HMPREF0665_RS03770 and HMPREF0665_RS10510 and HMPREF0665_RS14750 and HMPREF0665_RS03695 and HMPREF0665_RS03670 and HMPREF0665_RS03750 and HMPREF0665_RS03820 and HMPREF0665_RS01935 and HMPREF0665_RS02080 and HMPREF0665_RS03735 and HMPREF0665_RS05800 and HMPREF0665_RS03815 and HMPREF0665_RS03810 and unknown gene and HMPREF0665_RS03720 and HMPREF0665_RS03830 and HMPREF0665_RS02395 and HMPREF0665_RS04325 and HMPREF0665_RS02075 and HMPREF0665_RS02185 and HMPREF0665_RS03995 and HMPREF0665_RS02190 and HMPREF0665_RS14300 and HMPREF0665_RS10915 and HMPREF0665_RS03715 and HMPREF0665_RS00860 and HMPREF0665_RS03805 and HMPREF0665_RS03490 and HMPREF0665_RS09220 and HMPREF0665_RS03485 and (HMPREF0665_RS07250 or HMPREF0665_RS05815) and HMPREF0665_RS01660 and HMPREF0665_RS01720 and HMPREF0665_RS02045 and HMPREF0665_RS03700 and HMPREF0665_RS03775 and HMPREF0665_RS03595 and unknown genes and HMPREF0665_RS03685 and HMPREF0665_RS03675 and HMPREF0665_RS00915 and HMPREF0665_RS03725 and HMPREF0665_RS03710 and unknown gene and HMPREF0665_RS10920 and HMPREF0665_RS01310 and HMPREF0665_RS10790 and HMPREF0665_RS01545 and HMPREF0665_RS08810 and HMPREF0665_RS03765 and HMPREF0665_RS03705 and HMPREF0665_RS03550 and unknown gene and HMPREF0665_RS03740 and HMPREF0665_RS00130 and HMPREF0665_RS00740 and unknown gene.
- -> RNA transcription in the cytoplasm. RNA transcription, encoded by HMPREF0665_RS08875 and HMPREF0665_RS03475 and HMPREF0665_RS03480 and unknown gene and (HMPREF0665_RS04465 or HMPREF0665_RS01015 or HMPREF0665_RS05820) and HMPREF0665_RS03825 and HMPREF0665_RS04150 and unknown gene and HMPREF0665_RS09570 and unknown genes and HMPREF0665_RS08665 and HMPREF0665_RS13250.
Boundary reactions, cytoplasm, leaves the system: 2-(Hydroxymethyl)phenol; 5-deoxyribose.
Boundary reactions, cytoplasm, both ways: 4,5-dihydroxy-2,3-pentanedione; Produced biomass.
Boundary reactions, extracellular, both ways: meso-2,6-Diaminoheptanedioate; 7-Aminoclonazepam; Acetate; Adenosine; Adenosylcobalamin; 7-Amino Nitrozepam; L-arabinose; Arabinotriose; L-arginine; Brivudine; (E)-5-(2-Bromovinyl)Uracil; calcium(2+); Cob(I)alamin; Cob(II)alamin; Cadmium; cellobiose; Chloramphenicol; Chloride; Carbon dioxide; Co2+; chromate; Cu2+; Cytidine; Clonazepam; 2-deoxyadenosine; Deoxycytidine; Gemcitabine; 2,2-Difluorodeoxyuridine; Deoxyguanosine; Deoxyinosine; Deoxyuridine; Fe2+; Fe3+; Folate; Formate; D-Fructose; Fumarate; D-Galactose; galactitol; D-Galacturonate; D-glucose; D-glucuronate; Glycerol; Glycerol 3-phosphate; Guanosine; Oxidized glutathione; proton; Water; Hydrogen sulfide; Hg2+; L-histidine; Hypoxanthine; Inosine; potassium; L-lactate; Lactulose; Lactose; L-leucine; L-lysine; D-Mannose; L-methionine; magnesium; Mn2+; Menaquinone 7; Sodium; Nicotinate; Nitrosochloramphenicol; Ammonium; Nitrazepam, Benzalin, Neozepam; O2; octadecanoate (n-C18:0); Lead; Protoheme; hydrogenphosphate; L-proline; Putrescine; R406; R788 (Fostamatinib); Raffinose; Riboflavin; Salicin; L-serine; Siroheme; sulfate; Spermidine; Sorivudine; Succinate; Sucrose; Thiamin; L-threonine; Thymidine; L-tryptophan; tetradecanoate (n-C14:0); uracil; Uridine; aldehydo-D-xylose; Zinc.

Genes: HMPREF0665_RS09230, HMPREF0665_RS01455, HMPREF0665_RS10035, HMPREF0665_RS07545, HMPREF0665_RS07890, HMPREF0665_RS02715, HMPREF0665_RS04550, HMPREF0665_RS02330, HMPREF0665_RS09690, HMPREF0665_RS07480, HMPREF0665_RS12325, HMPREF0665_RS10320, HMPREF0665_RS07740, HMPREF0665_RS12660, HMPREF0665_RS03620, HMPREF0665_RS08160, HMPREF0665_RS13260, HMPREF0665_RS05725, HMPREF0665_RS06580, HMPREF0665_RS04955, HMPREF0665_RS12040, HMPREF0665_RS05645, HMPREF0665_RS00745, HMPREF0665_RS03690, HMPREF0665_RS03760, HMPREF0665_RS02085, HMPREF0665_RS02900, HMPREF0665_RS03755, HMPREF0665_RS09010, HMPREF0665_RS03780, HMPREF0665_RS05795, HMPREF0665_RS10910, HMPREF0665_RS03785, HMPREF0665_RS01930, HMPREF0665_RS03745, HMPREF0665_RS08870, HMPREF0665_RS03495, HMPREF0665_RS03730, HMPREF0665_RS10505, HMPREF0665_RS03770, HMPREF0665_RS10510, HMPREF0665_RS14750, HMPREF0665_RS03695, HMPREF0665_RS03670, HMPREF0665_RS03750, HMPREF0665_RS03820, HMPREF0665_RS01935, HMPREF0665_RS02080, HMPREF0665_RS03735, HMPREF0665_RS05800, HMPREF0665_RS03815, HMPREF0665_RS03810, HMPREF0665_RS03720, HMPREF0665_RS03830, HMPREF0665_RS02395, HMPREF0665_RS04325, HMPREF0665_RS02075, HMPREF0665_RS02185, HMPREF0665_RS03995, HMPREF0665_RS02190, HMPREF0665_RS14300, HMPREF0665_RS10915, HMPREF0665_RS03715, HMPREF0665_RS00860, HMPREF0665_RS03805, HMPREF0665_RS03490, HMPREF0665_RS09220, HMPREF0665_RS03485, HMPREF0665_RS07250, HMPREF0665_RS05815, HMPREF0665_RS01660, HMPREF0665_RS01720, HMPREF0665_RS02045, HMPREF0665_RS03700, HMPREF0665_RS03775, HMPREF0665_RS03595, HMPREF0665_RS03685, HMPREF0665_RS03675, HMPREF0665_RS00915, HMPREF0665_RS03725, HMPREF0665_RS03710, HMPREF0665_RS10920, HMPREF0665_RS01310, HMPREF0665_RS10790, HMPREF0665_RS01545, HMPREF0665_RS08810, HMPREF0665_RS03765, HMPREF0665_RS03705, HMPREF0665_RS03550, HMPREF0665_RS03740, HMPREF0665_RS00130, HMPREF0665_RS00740, HMPREF0665_RS08875, HMPREF0665_RS03475, HMPREF0665_RS03480, HMPREF0665_RS04465, HMPREF0665_RS01015, HMPREF0665_RS05820, HMPREF0665_RS03825, HMPREF0665_RS04150, HMPREF0665_RS09570, HMPREF0665_RS08665, HMPREF0665_RS13250

Subsystem: Exchange/demand reaction